Cardiolipin Biosynthesis CL(20:4(5Z,8Z,11Z,14Z)/22:6(4Z,7Z,10Z,13Z,16Z,19Z)/22:5(4Z,7Z,10Z,13Z,16Z)/22:5(7Z,10Z,13Z,16Z,19Z)) (SMP0079992, PW081008)

Organism: Bos taurus
Category: Metabolic

Summary:
Cardiolipin (CL) is an important component of the inner mitochondrial membrane where it constitutes about 20% of the total lipid composition. It is essential for the optimal function of numerous enzymes that are involved in mitochondrial energy metabolism. (Wikipedia) Cardiolipin biosynthesis occurs mainly in the mitochondria, but there also exists an alternative synthesis route for CDP-diacylglycerol that takes place in the endoplasmic reticulum. This second route may supplement this pathway. All membrane-localized enzymes are coloured dark green in the image. First, dihydroxyacetone phosphate (or glycerone phosphate) from glycolysis is used by the cytosolic enzyme glycerol-3-phosphate dehydrogenase [NAD(+)] to synthesize sn-glycerol 3-phosphate. Second, the mitochondrial outer membrane enzyme glycerol-3-phosphate acyltransferase esterifies an acyl-group to the sn-1 position of sn-glycerol 3-phosphate to form 1-acyl-sn-glycerol 3-phosphate (lysophosphatidic acid or LPA). Third, the enzyme 1-acyl-sn-glycerol-3-phosphate acyltransferase converts LPA into phosphatidic acid (PA or 1,2-diacyl-sn-glycerol 3-phosphate) by esterifying an acyl-group to the sn-2 position of the glycerol backbone. PA is then transferred to the inner mitochondrial membrane to continue cardiolipin synthesis. Fourth, magnesium-dependent phosphatidate cytidylyltransferase catalyzes the conversion of PA into CDP-diacylglycerol. Fifth, CDP-diacylglycerol--glycerol-3-phosphate 3-phosphatidyltransferase synthesizes phosphatidylglycerophosphate (PGP). Sixth, phosphatidylglycerophosphatase and protein-tyrosine phosphatase dephosphorylates PGP to form phosphatidylglycerol (PG). Last, cardiolipin synthase catalyzes the synthesis of cardiolipin by transferring a phosphatidyl group from a second CDP-diacylglycerol to PG. It requires a divalent metal cation cofactor.

Reactions and transport:
1. NADH + Dihydroxyacetone phosphate + Hydrogen Ion => NAD + Glycerol 3-phosphate; catalysed by Glycerol-3-phosphate dehydrogenase [NAD(+)], cytoplasmic (GPD1)
2. Arachidonyl-CoA + Glycerol 3-phosphate => Coenzyme A + LPA(20:4(5Z,8Z,11Z,14Z)/0:0); catalysed by Dihydroxyacetone phosphate acyltransferase (GNPAT)
3. Docosahexaenoyl-CoA + LPA(20:4(5Z,8Z,11Z,14Z)/0:0) => Coenzyme A + PA(20:4(5Z,8Z,11Z,14Z)/22:6(4Z,7Z,10Z,13Z,16Z,19Z)); catalysed by 1-acyl-sn-glycerol-3-phosphate acyltransferase delta (AGPAT4)
4. Transport: PA(20:4(5Z,8Z,11Z,14Z)/22:6(4Z,7Z,10Z,13Z,16Z,19Z)) [Mitochondrial Outer Membrane] => PA(20:4(5Z,8Z,11Z,14Z)/22:6(4Z,7Z,10Z,13Z,16Z,19Z)) [Mitochondrial Inner Membrane]
5. Cytidine triphosphate + PA(20:4(5Z,8Z,11Z,14Z)/22:6(4Z,7Z,10Z,13Z,16Z,19Z)) => CDP-DG(20:4(5Z,8Z,11Z,14Z)/22:6(4Z,7Z,10Z,13Z,16Z,19Z)) + Pyrophosphate; catalysed by Phosphatidate cytidylyltransferase 2 (CDS2); EC 2.7.7.41
6. CDP-DG(20:4(5Z,8Z,11Z,14Z)/22:6(4Z,7Z,10Z,13Z,16Z,19Z)) + Glycerol 3-phosphate => PGP(20:4(5Z,8Z,11Z,14Z)/22:6(4Z,7Z,10Z,13Z,16Z,19Z)) + Cytidine monophosphate; catalysed by CDP-diacylglycerol--glycerol-3-phosphate 3-phosphatidyltransferase, mitochondrial (PGS1); EC 2.7.8.5
7. PGP(20:4(5Z,8Z,11Z,14Z)/22:6(4Z,7Z,10Z,13Z,16Z,19Z)) + Water => PG(20:4(5Z,8Z,11Z,14Z)/22:6(4Z,7Z,10Z,13Z,16Z,19Z)) + Phosphate; catalysed by Protein tyrosine phosphatase, mitochondrial 1 (PTPMT1)
8. PG(20:4(5Z,8Z,11Z,14Z)/22:6(4Z,7Z,10Z,13Z,16Z,19Z)) + CDP-DG(22:5(4Z,7Z,10Z,13Z,16Z)/22:5(7Z,10Z,13Z,16Z,19Z)) => Cytidine monophosphate + CL(20:4(5Z,8Z,11Z,14Z)/22:6(4Z,7Z,10Z,13Z,16Z,19Z)/22:5(4Z,7Z,10Z,13Z,16Z)/22:5(7Z,10Z,13Z,16Z,19Z)); catalysed by CRLS1 protein (CRLS1)

Linked pathways:
Glycolysis via Dihydroxyacetone phosphate

Proteins:
Glycerol-3-phosphate dehydrogenase [NAD(+)], cytoplasmic (GPD1, Q5EA88); Phosphatidate cytidylyltransferase 2 (CDS2, A0JNC1); Dihydroxyacetone phosphate acyltransferase (GNPAT, A4IF87); CDP-diacylglycerol--glycerol-3-phosphate 3-phosphatidyltransferase, mitochondrial (PGS1, Q2KJ28); CRLS1 protein (CRLS1, A5PJS7); Protein tyrosine phosphatase, mitochondrial 1 (PTPMT1, Q2NKZ7); 1-acyl-sn-glycerol-3-phosphate acyltransferase delta (AGPAT4, Q5E9R2)

Metabolites:
Arachidonyl-CoA; CDP-DG(20:4(5Z,8Z,11Z,14Z)/22:6(4Z,7Z,10Z,13Z,16Z,19Z)); CDP-DG(22:5(4Z,7Z,10Z,13Z,16Z)/22:5(7Z,10Z,13Z,16Z,19Z)); CL(20:4(5Z,8Z,11Z,14Z)/22:6(4Z,7Z,10Z,13Z,16Z,19Z)/22:5(4Z,7Z,10Z,13Z,16Z)/22:5(7Z,10Z,13Z,16Z,19Z)); Coenzyme A; Cytidine monophosphate; Cytidine triphosphate; Dihydroxyacetone phosphate; Docosahexaenoyl-CoA; Glycerol 3-phosphate; Hydrogen Ion; LPA(20:4(5Z,8Z,11Z,14Z)/0:0); NAD; NADH; PA(20:4(5Z,8Z,11Z,14Z)/22:6(4Z,7Z,10Z,13Z,16Z,19Z)); PG(20:4(5Z,8Z,11Z,14Z)/22:6(4Z,7Z,10Z,13Z,16Z,19Z)); PGP(20:4(5Z,8Z,11Z,14Z)/22:6(4Z,7Z,10Z,13Z,16Z,19Z)); Phosphate; Pyrophosphate; Water